AGORA2 Escherichia coli EC1737: Methionine and cysteine metabolism
Organism: Escherichia coli EC1737
30 reactions and 42 genes.

- L-homoserine + Succinyl-CoA -> Coenzyme A + O-Succinyl-L-homoserine in the cytosol. homoserine O-succinyltransferase (EC 2.3.1.46), encoded by 1005539.3.4820.peg.
- L-cysteine + O-Succinyl-L-homoserine <-> L-cystathionine + proton + Succinate in the cytosol. O-succinylhomoserine lyase reversible (EC 4.2.99.9), encoded by BD82_RS25010 or WP_001301705.1.
- L-cystathionine + Water -> L-homocysteine + Ammonium + Pyruvate in the cytosol. cystathionine b-lyase (EC 4.4.1.8), encoded by WP_001302355.1 or BD82_RS19665.
- S-Adenosyl-L-homocysteine + Water <-> Adenosine + L-homocysteine in the cytosol. Adenosylhomocysteinase (EC 3.3.1.1), encoded by WP_000891621.1.
- L-homocysteine + L-serine -> L-cystathionine + Water in the cytosol. Cystathionine Beta-Synthase (EC 4.2.1.22), encoded by 1005539.3.3095_5.peg or 1005539.3.3102_7.peg.
- 5-Methyltetrahydrofolate + L-homocysteine -> proton + L-methionine + 5,6,7,8-Tetrahydrofolate in the cytosol. Methionine Synthase (EC 2.1.1.13), encoded by 1005539.3.4826.peg.
- ATP + Water + L-methionine -> S-Adenosyl-L-methionine + hydrogenphosphate + Diphosphate in the cytosol. Methionine Adenosyltransferase (EC 2.5.1.6), encoded by BD82_RS19300 or BD82_RS31860.
- 5 Methyltetrahydropteroyltri L glutamate + S-Adenosyl-L-homocysteine + proton <-> S-Adenosyl-L-methionine + Tetrahydropteroyltri L glutamate in the cytosol. Methyltransferase (EC 2.1.1.-), encoded by BD82_RS24395 or WP_000153906.1.
- S-Adenosyl-L-methionine + (S)-Coclaurine <-> S-Adenosyl-L-homocysteine + proton + (S)-N-Methylcoclaurine in the cytosol. S-adenosyl-L-methionine:(S)-coclaurine-N-methyltransferase, encoded by BD82_RS10550 or WP_001286577.1.
- S-Adenosyl-L-homocysteine + Water <-> Adenine + S-Ribosyl-L-homocysteine in the cytosol. S-adenosylhomocysteine nucleosidase reversible (EC 3.2.2.9), encoded by BD82_RS00880 and BD82_RS00880.
- S-Ribosyl-L-homocysteine -> 4,5-dihydroxy-2,3-pentanedione + L-homocysteine in the cytosol. S-ribosylhomocysteine cleavage enzyme (EC 4.4.1.21), encoded by BD82_RS17860 or WP_001130215.1.
- 5 Methyltetrahydropteroyltri L glutamate + L-homocysteine -> L-methionine + Tetrahydropteroyltri L glutamate in the cytosol. 5 methyltetrahydropteroyltriglutamate homocysteine S methyltransferase (EC 2.1.1.14), encoded by 1005539.3.4632_18.peg.
- Water + L-methionine -> 2-Oxobutanoate + Methanethiol + Ammonium in the cytosol. methionine g lyase (EC 4.4.1.11), encoded by BD82_RS13060.
- Water + O-Succinyl-L-homoserine <-> 2-Oxobutanoate + proton + Ammonium + Succinate in the cytosol. O-succinylhomoserine lyase (elimination), reversible (EC 4.2.99.9), encoded by WP_001301705.1 or BD82_RS25010.
- L-methionine <-> 2-Aminobut-2-enoate + Methanethiol in the cytosol. L-methionine methanethiol-lyase, encoded by BD82_RS13060.
- L-Methionine Sulfoxide + Reduced thioredoxin <-> Water + L-methionine + Oxidized thioredoxin in the cytosol. L-methionine-S-oxide reductase, reversible (EC 1.8.4.13, 1.8.4.14), encoded by BD82_RS26765.
- O-Acetyl-L-serine + Reduced thioredoxin + thiosulfate(2-) <-> Acetate + L-cysteine + proton + Sulfite + Oxidized thioredoxin in the cytosol. cysteine synthase (Thiosulfate) (EC 2.5.1.47), encoded by BD82_RS16550.
- L-cysteine + Water -> Hydrogen sulfide + Ammonium + Pyruvate in the cytosol. Cysteine Desulfhydrase (EC 4.4.1.1), encoded by BD82_RS19665 or WP_001302355.1.
- O-Acetyl-L-serine + Hydrogen sulfide -> Acetate + L-cysteine + proton in the cytosol. cysteine synthase (EC 2.5.1.47), encoded by 1005539.3.3095_5.peg or 1005539.3.3102_7.peg.
- 2-Oxoglutarate + L-cysteine <-> L-glutamate + 3-mercaptopyruvate in the cytosol. Cysteine Transaminase (EC 2.6.1.1, 2.6.1.3), encoded by WP_000612040.1.
- 2-keto-4-methylthiobutyrate + L-glutamate -> 2-Oxoglutarate + L-methionine in the cytosol. 2-keto-4-methylthiobutyrate transamination (EC 2.6.1.5, 2.6.1.57), encoded by BD82_RS03245.
- 3-mercaptopyruvate + Sulfite -> Pyruvate + thiosulfate(2-) in the cytosol. 3-Mercaptopyruvate:Cyanide Sulfurtransferase (EC 2.8.1.2), encoded by BD82_RS04440 or WP_000951221.1.
- 3-Sulfolactate <-> proton + Pyruvate + Sulfite in the cytosol. 3-sulfolactate bisulfite-lyase, encoded by WP_001237796.1 or BD82_RS11510.
- 3-Mercaptolactate + Nicotinamide adenine dinucleotide <-> proton + 3-mercaptopyruvate + Nicotinamide adenine dinucleotide - reduced in the cytosol. 3-Mercaptolactate:NAD+ Oxidoreductase (EC 1.1.1.27), encoded by BD82_RS22815.
- hydrogen cyanide + 3-mercaptopyruvate -> proton + Pyruvate + thiocyanate in the cytosol. 3-Mercaptopyruvate Sulfurtransferase (EC 2.8.1.2), encoded by BD82_RS04440 or WP_000951221.1.
- O-Acetyl-L-homoserine + L-cysteine -> Acetate + L-cystathionine + proton in the cytosol. O-Acetyl-L-homoserine succinate-lyase (adding cysteine) (EC 2.5.1.48), encoded by 1005539.3.4754.peg.
- 3 S-Adenosyl-L-methionine <-> 3 5-Methylthioadenosine + 4 proton + Nicotianamine in the cytosol. S-adenosyl-L-methionine:S-adenosyl-L-methionine 3-amino-3-carboxypropyltransferase, encoded by BD82_RS16550.
- Phosphoadenosine phosphosulfate + Reduced thioredoxin -> 2 proton + adenosine 3,5-bismonophosphate(4-) + Sulfite + Oxidized thioredoxin in the cytosol. RE3009C, encoded by (BD82_RS18240 and unknown gene) or (WP_000526515.1 or WP_000534648.1 or WP_000213028.1).
- Acetyl-CoA + L-serine -> O-Acetyl-L-serine + Coenzyme A in the cytosol. Serine acetyltransferase (EC 2.3.1.30), encoded by 1005539.3.2411_1.peg or 1005539.3.376_4.peg or 1005539.3.4345_1.peg.
- L-serine -> Ammonium + Pyruvate in the cytosol. L-Serine Ammonia-Lyase Ec:4.3.1.17, encoded by (WP_000622103.1 or WP_000624305.1) or ((BD82_RS18435 or BD82_RS12365 or BD82_RS20195) and (BD82_RS18435 or BD82_RS20195 or BD82_RS12365)).

Genes: BD82_RS24395, WP_000153906.1, WP_000891621.1, BD82_RS00880, BD82_RS10550, WP_001286577.1, BD82_RS16550, BD82_RS19665, WP_001302355.1, 1005539.3.3095_5.peg, 1005539.3.3102_7.peg, WP_000612040.1, BD82_RS04440, WP_000951221.1, 1005539.3.4820.peg, BD82_RS22815, BD82_RS19300, BD82_RS31860, 1005539.3.4754.peg, BD82_RS13060, 1005539.3.4826.peg, BD82_RS26765, 1005539.3.4632_18.peg, BD82_RS18240, WP_000526515.1, WP_000534648.1, WP_000213028.1, BD82_RS17860, WP_001130215.1, 1005539.3.2411_1.peg, 1005539.3.376_4.peg, 1005539.3.4345_1.peg, BD82_RS25010, WP_001301705.1, WP_001237796.1, BD82_RS11510, BD82_RS03245, WP_000622103.1, WP_000624305.1, BD82_RS18435, BD82_RS12365, BD82_RS20195